One subsystem of AGORA2 Escherichia coli 1357, a genome-scale metabolic model of Escherichia coli 1357, version 2.01: 30 reactions and 23 genes.

reaction | equation | compartment | EC | gene rule | PMID
3-deoxy-D-manno-octulosonic-acid 8-phosphate synthease, reversible | D-Arabinose 5-phosphate + H2O + Phosphoenolpyruvate <-> 3-Deoxy-D-manno-octulosonate 8-phosphate + phosphate | cytosol | 2.5.1.55 | ECOK1357_RS19325 | -
3-deoxy-manno-octulosonate-8-phosphatase | H2O + 3-Deoxy-D-manno-octulosonate 8-phosphate -> 3-Deoxy-D-manno-2-octulosonate + phosphate | cytosol | 3.1.3.45 | ECOK1357_RS07820 | -
3-deoxy-manno-octulosonate cytidylyltransferase | CTP + 3-Deoxy-D-manno-2-octulosonate -> CMP-3-deoxy-D-manno-octulosonate + Diphosphate | cytosol | 2.7.7.38 | ECOK1357_RS17830 | -
3-deoxy-D-manno-octulosonic acid transferase | CMP-3-deoxy-D-manno-octulosonate + KDO-lipid IV(A) <-> CMP + H+ + KDO(2)-lipid IV(A) | cytosol | 2.4.99.13 | - | -
Endotoxin Synthesis (lauroyl transferase) | Dodecanoyl-ACP (n-C12:0ACP) + KDO(2)-lipid IV(A) -> acyl carrier protein + KDO(2)-lipid IV(A) with laurate | cytosol | 2.3.1.- | ECOK1357_RS00590 or ECOK1357_RS22435 or ECOK1357_RS13500 or ECOK1357_RS18445 | -
Endotoxin Synthesis (myristoyl transferase) | KDO(2)-lipid IV(A) with laurate + Myristoyl-ACP (n-C14:0ACP) -> acyl carrier protein + KDO(2)-lipid (A) | cytosol | 2.3.1.- | - | -
heptosyltransferase I (LPS core synthesis) | ADP-L-glycero-D-manno-heptose + KDO(2)-lipid (A) -> ADP + H+ + heptosyl-kdo2-lipidA | cytosol | 2.4.1.- | ECOK1357_RS05870 | -
heptosyltransferase II (LPS core synthesis) | ADP-L-glycero-D-manno-heptose + heptosyl-kdo2-lipidA -> ADP + H+ + heptosyl-heptosyl-kdo2-lipidA | cytosol | 2.4.1.- | ECOK1357_RS05875 | -
LPS heptose kinase I (LPS core synthesis) | ATP + heptosyl-heptosyl-kdo2-lipidA -> ADP + H+ + phospho-heptosyl-heptosyl-kdo2-lipidA | cytosol | 2.7.1.166 | ECOK1357_RS05840 | -
heptosyltransferase III (LPS core synthesis) | ADP-L-glycero-D-manno-heptose + phospho-heptosyl-heptosyl-kdo2-lipidA -> ADP + H+ + heptosyl-phospho-heptosyl-heptosyl-kdo2-lipidA | cytosol | 2.4.1.- | ECOK1357_RS05830 | -
LPS heptose kinase II (LPS core synthesis) | ATP + heptosyl-phospho-heptosyl-heptosyl-kdo2-lipidA -> ADP + H+ + phospho-heptosyl-phospho-heptosyl-heptosyl-kdo2-lipidA | cytosol | 2.7.1.167 | ECOK1357_RS05850 | -
3-deoxy-D-manno-octulosonic acid transferase III (LPS core biosynthesis) | CMP-3-deoxy-D-manno-octulosonate + phospho-heptosyl-phospho-heptosyl-heptosyl-kdo2-lipidA -> CMP + H+ + kdo-phospho-heptosyl-phospho-heptosyl-heptosyl-kdo2-lipidA | cytosol | 2.4.99.12 | - | -
rhamnosyltransferase I (LPS core biosynthesis) | dTDP-L-rhamnose + kdo-phospho-heptosyl-phospho-heptosyl-heptosyl-kdo2-lipidA -> dTDP + H+ + inner core oligosaccharide lipid A (E coli) | cytosol | 2.4.1.- | - | -
glucosyltransferase I (LPS core synthesis) | inner core oligosaccharide lipid A (E coli) + UDPglucose -> glucosyl-inner core oligosaccharide lipid A + H+ + UDP | cytosol | 2.4.1.- | ECOK1357_RS05835 | -
galactosyltransferase I (LPS core synthesis) | glucosyl-inner core oligosaccharide lipid A + UDPglucose -> galactosyl-glucosyl-inner core oligosaccharide lipid A + H+ + UDP | cytosol | 2.4.1.- | - | -
glucosyltransferase II (LPS core synthesis) | galactosyl-glucosyl-inner core oligosaccharide lipid A + UDPglucose -> glucosyl-galactosyl-glucosyl-inner core oligosaccharide lipid A + H+ + UDP | cytosol | 2.4.1.- | ECOK1357_RS05845 | -
glucosyltransferase III (LPS core synthesis) | glucosyl-galactosyl-glucosyl-inner core oligosaccharide lipid A + UDPglucose -> glucosyl-glucosyl-galactosyl-glucosyl-inner core oligosaccharide lipid A + H+ + UDP | cytosol | 2.4.1.- | - | -
heptosyltransferase IV (LPS core synthesis) | ADP-L-glycero-D-manno-heptose + glucosyl-glucosyl-galactosyl-glucosyl-inner core oligosaccharide lipid A -> ADP + core oligosaccharide lipid A + H+ | cytosol | 2.4.1.56 | ECOK1357_RS05860 | -
3-deoxy-D-manno-octulosonic acid transferase | CMP-3-deoxy-D-manno-octulosonate + 2,3,23-Tetrakis(beta-hydroxymyristoyl)-D-glucosaminyl-1,6-beta-D-glucosamine 1,4-bisphosphate -> CMP + H+ + KDO-lipid IV(A) | cytosol | 2.4.99.12 | - | -
sedoheptulose 7-phosphate isomerase (reversible) | Sedoheptulose 7-phosphate <-> D-Glycero-D-manno-heptose 7-phosphate | cytosol | 5.3.1.- | - | -
D-glycero-D-manno-heptose 7-phosphate kinase | ATP + D-Glycero-D-manno-heptose 7-phosphate -> ADP + D-Glycero-D-manno-heptose 1,7-bisphosphate + H+ | cytosol | 2.7.1.167, 2.7.7.70 | - | -
D-glycero-D-manno-heptose 1,7-bisphosphate phosphatase | D-Glycero-D-manno-heptose 1,7-bisphosphate + H2O -> D-Glycero-D-manno-heptose 1-phosphate + phosphate | cytosol | 3.1.3.82, 3.1.3.83 | ECOK1357_RS01210 | -
D-glycero-D-manno-hepose 1-phosphate adenyltransferase | ATP + D-Glycero-D-manno-heptose 1-phosphate + H+ -> ADP-D-glycero-D-manno-heptose + Diphosphate | cytosol | 2.7.1.167, 2.7.7.70 | - | -
ADP-D-glycero-D-manno-heptose epimerase | ADP-D-glycero-D-manno-heptose -> ADP-L-glycero-D-manno-heptose | cytosol | 5.1.3.20 | ECOK1357_RS05880 | -
dTDP-4-dehydrorhamnose reductase, reversible | dTDP-4-dehydro-6-deoxy-L-mannose(2-) + H+ + NADPH <-> dTDP-L-rhamnose + NADP+ | cytosol | 1.1.1.133 | - | -
UDP-3-O-acetylglucosamine deacetylase | H2O + UDP-3-O-(3-hydroxytetradecanoyl)-N-acetylglucosamine -> Acetate + UDP-3-O-(3-hydroxytetradecanoyl)-D-glucosamine | cytosol | 3.5.1.108 | ECOK1357_RS01715 | -
UDP-3-O-(3-hydroxymyristoyl)glucosamine acyltransferase | (R)-3-Hydroxytetradecanoyl-[acyl-carrier protein] + UDP-3-O-(3-hydroxytetradecanoyl)-D-glucosamine -> acyl carrier protein + H+ + UDP-2,3-bis(3-hydroxytetradecanoyl)glucosamine | cytosol | 2.3.1.191 | ECOK1357_RS22410 or ECOK1357_RS01325 | -
Lipid A disaccaride synthase | 2,3-Bis(3-hydroxytetradecanoyl)-beta-D-glucosaminyl 1-phosphate + UDP-2,3-bis(3-hydroxytetradecanoyl)glucosamine -> H+ + Lipid A Disaccharide + UDP | cytosol | 2.4.1.182 | ECOK1357_RS01310 | -
Tetraacyldisaccharide 4kinase | ATP + Lipid A Disaccharide -> ADP + H+ + 2,3,23-Tetrakis(beta-hydroxymyristoyl)-D-glucosaminyl-1,6-beta-D-glucosamine 1,4-bisphosphate | cytosol | 2.7.1.130 | ECOK1357_RS17815 | -
UDP-sugar hydrolase | H2O + UDP-2,3-bis(3-hydroxytetradecanoyl)glucosamine -> 2 H+ + 2,3-Bis(3-hydroxytetradecanoyl)-beta-D-glucosaminyl 1-phosphate + UMP | cytosol | 3.6.1.45 | ECOK1357_RS15805 | -

Subsystem: Lipopolysaccharide biosynthesis